One subsystem of Generic genome-scale metabolic model of Homo sapiens (QuantitativeBiology/ai-hackathon-humangem), a genome-scale metabolic model of Homo sapiens: 90 reactions and 62 genes.

1. UDP-Glucuronosyltransferase 1-10 Precursor, Microsomal, EC 2.4.1.17
   bilirubin + UDP-glucuronate ⇌ bilirubin-monoglucuronoside + UDP  (endoplasmic reticulum)
   Genes: UGT1A8
   Evidence: PMID 7945246

2. Cholesterol-sulfate sulfohydrolase, EC 3.1.6.2
   cholesterol-sulfate + H2O → cholesterol + H+ + sulfate  (cytosol)
   Genes: STS
   Evidence: PMID 1606923, 10049998

3. StAR related lipid transfer domain containing (cholesterol)
   cholesterol + STAR → cholesterol-STAR  (cytosol)
   Genes: STARD7 or STARD8 or STARD13 or STAR or STARD9 or STARD4 or STARD5 or STARD6 or STARD10
   Evidence: PMID 15897605

4. Cholesterol:oxygen oxidoreductase (side-chain-cleaving), EC 1.14.15.6
   cholesterol + 2 H+ + O2 + 2 reduced adrenal ferredoxin → 20-hydroxycholesterol + H2O + 2 oxidized adrenal ferredoxin  (cytosol)
   Genes: CYP11A1

5. cytochrome P450 (20-hydroxycholesterol), EC 1.14.14.19
   20-hydroxycholesterol + H+ + NADPH + O2 → 17alpha,20alpha-dihydroxycholesterol + H2O + NADP+  (cytosol)
   Genes: CYP17A1

6. 17alpha,20alpha-Dihydroxycholesterol:oxygen oxidoreductase (side-chain-cleaving), EC 1.14.15.6
   17alpha,20alpha-dihydroxycholesterol + 4 H+ + 2 O2 + 4 reduced adrenal ferredoxin → 17alpha-hydroxypregnenolone + 3 H2O + isocaproic-aldehyde + 4 oxidized adrenal ferredoxin  (cytosol)
   Genes: CYP11A1

7. cytochrome P450, EC 1.14.14.16
   17alpha-hydroxypregnenolone + H+ + NADPH + O2 → 17alpha,21-dihydroxypregnenolone + H2O + NADP+  (cytosol)
   Genes: CYP21A2

8. 11-Deoxycortisol delta5-delat4-isomerase, EC 1.1.1.145, 5.3.3.1
   17alpha,21-dihydroxypregnenolone + NAD+ → 11-deoxycortisol + H+ + NADH  (cytosol)
   Genes: HSD3B1 or HSD3B2

9. 17alpha,21-dihydroxypregnenolone:oxygen oxidoreductase (11-hydroxylating), EC 1.14.15.4
   17alpha,21-dihydroxypregnenolone + 2 H+ + O2 + 2 reduced ferredoxin → 11beta,17alpha,21-trihydroxypregnenolone + H2O + 2 oxidized ferredoxin  (cytosol)
   Genes: CYP11B1 or CYP11B2

10. Cortisol delta5-delat4-isomerase, EC 1.1.1.145, 5.3.3.1
   11beta,17alpha,21-trihydroxypregnenolone + NAD+ → cortisol + H+ + NADH  (cytosol)
   Genes: HSD3B1 or HSD3B2

11. cytochrome P450 (cortisol), EC 1.14.14.16
   cortisol + H2O + NADP+ → 21-deoxycortisol + H+ + NADPH + O2  (cytosol)
   Genes: CYP21A2

12. cytochrome P450 (21-deoxycortisol), EC 1.14.14.19
   21-deoxycortisol + H2O + NADP+ → 11beta-hydroxyprogesterone + H+ + NADPH + O2  (cytosol)
   Genes: CYP17A1

13. cytochrome P450, EC 1.14.14.16
   11beta-hydroxyprogesterone + H+ + NADPH + O2 → corticosterone + H2O + NADP+  (cytosol)
   Genes: CYP21A2

14. 17alpha-Hydroxypregnenolone:NAD+ 3-oxidoreductase, EC 5.3.3.1
   17alpha-hydroxypregnenolone + NAD+ → 17alpha-hydroxyprogesterone + H+ + NADH  (cytosol)
   Genes: HSD3B1 or HSD3B2

15. steroid,reduced-adrenal-ferredoxin:oxygen oxidoreductase (11-hydroxylating), EC 1.14.15.4
   17alpha-hydroxyprogesterone + H+ + NADPH + O2 → 21-deoxycortisol + H2O + NADP+  (cytosol)
   Genes: CYP11B1 or CYP11B2

16. aldose reductase (isocaproic-aldehyde), EC 1.1.1.21
   H+ + isocaproic-aldehyde + NADPH → 4-methylpentan-1-ol + NADP+  (cytosol)
   Genes: AKR1B1 or AKR1B10
   Evidence: PMID 8645003

17. 20alpha-Hydroxycholesterol:oxygen oxidoreductase (side-chain-cleaving), EC 1.14.15.6
   20-hydroxycholesterol + 2 H+ + O2 + 2 reduced adrenal ferredoxin → 20alpha,22beta dihydroxycholesterol + H2O + 2 oxidized adrenal ferredoxin  (cytosol)
   Genes: CYP11A1

18. cholesterol-STAR to cholesterol conversion
   cholesterol-STAR → cholesterol + STAR  (mitochondria)
   Evidence: PMID 16973755

19. cytochrome P450 (cholesterol), EC 1.14.13.-
   cholesterol + H+ + NADPH + O2 → 22beta-hydroxycholesterol + H2O + NADP+  (mitochondria)
   Genes: CYP11A1 or CYP1B1
   Evidence: PMID 9578606, 3024157, 39395524

20. 22beta-Hydroxycholesterol:oxygen oxidoreductase (side-chain-cleaving), EC 1.14.15.16
   22beta-hydroxycholesterol + H+ + NADPH + O2 → 20alpha,22beta dihydroxycholesterol + H2O + NADP+  (mitochondria)
   Genes: CYP11A1
   Evidence: PMID 3024157, 9578606

21. cytochrome P450, EC 1.14.15.16
   20alpha,22beta dihydroxycholesterol + H+ + NADPH + O2 → 2 H2O + isocaproic-aldehyde + NADP+ + pregnenolone  (mitochondria)
   Genes: CYP11A1
   Evidence: PMID 9578606, 3024157

22. cytochrome P450 (cholesterol), EC 1.14.15.6
   cholesterol + H+ + NADPH + 2 O2 → 2 H2O + isocaproic-aldehyde + NADP+ + pregnenolone  (mitochondria)
   Genes: CYP11A1

23. Formation of 21-hydroxypregnenolone, EC 1.14.14.16
   H+ + NADPH + O2 + pregnenolone → 21-hydroxypregnenolone + H2O + NADP+  (cytosol)
   Genes: CYP21A2

24. Formation of 11-deoxycorticosterone, EC 1.1.1.145, 5.3.3.1
   21-hydroxypregnenolone + NAD+ → 11-deoxycorticosterone + H+ + NADH  (cytosol)
   Genes: HSD3B1 or HSD3B2

25. cytochrome P450 (11-deoxycorticosterone), EC 1.14.15.4
   11-deoxycorticosterone + 2 H+ + O2 + 2 reduced ferredoxin → corticosterone + H2O + 2 oxidized ferredoxin  (cytosol)
   Genes: CYP11B1 or CYP11B2

26. pregnenolone,NADPH:oxygen oxidoreductase (7alpha-hydroxylating), EC 1.14.14.29
   H+ + NADPH + O2 + pregnenolone → 7alpha-hydroxypregnenolone + H2O + NADP+  (cytosol)
   Genes: CYP7B1

27. steroid 11beta-monooxygenase (11-deoxycorticosterone), EC 1.14.15.4
   11-deoxycorticosterone + H+ + NADPH + O2 → corticosterone + H2O + NADP+  (mitochondria)
   Genes: CYP11B1 or CYP11B2
   Evidence: PMID 2592361, 1741400

28. cytochrome P450 (corticosterone), EC 1.14.15.5
   corticosterone + H+ + NADPH + O2 → 18-hydroxycorticosterone + H2O + NADP+  (mitochondria)
   Genes: CYP11B2
   Evidence: PMID 2592361, 2256920

29. cytochrome P450 (18-hydroxycorticosterone), EC 1.14.15.5
   18-hydroxycorticosterone + H+ + NADPH + O2 → aldosterone + 2 H2O + NADP+  (mitochondria)
   Genes: CYP11B2
   Evidence: PMID 2592361, 2256920

30. cytochrome P450 (17alpha-hydroxyprogesterone), EC 2.4.1.17
   17alpha-hydroxyprogesterone + NADPH + O2 → 4-androstene-3,17-dione + acetate + H2O + NADP+  (mitochondria)
   Genes: CYP17A1
   Evidence: PMID 10049998, 7578007

31. Steryl-Sulfatase, EC 3.1.6.2
   17alpha-hydroxypregnenolone sulfate + H2O ⇌ 17alpha-hydroxypregnenolone + H+ + sulfate  (Golgi apparatus)
   Genes: STS
   Evidence: PMID 10049998, 1606923

32. Steryl-Sulfatase, EC 3.1.6.2
   cholesterol-sulfate + H2O ⇌ cholesterol + H+ + sulfate  (Golgi apparatus)
   Genes: STS
   Evidence: PMID 10049998, 1606923

33. Steryl-Sulfatase, EC 3.1.6.2
   H2O + pregnenolone sulfate ⇌ H+ + pregnenolone + sulfate  (Golgi apparatus)
   Genes: STS
   Evidence: PMID 10049998, 1606923

34. Steryl-Sulfatase, EC 3.1.6.2
   17alpha-hydroxypregnenolone sulfate + H2O ⇌ 17alpha-hydroxypregnenolone + H+ + sulfate  (lysosome)
   Genes: STS
   Evidence: PMID 10049998, 1606923

35. Steryl-Sulfatase, EC 3.1.6.2
   cholesterol-sulfate + H2O ⇌ cholesterol + H+ + sulfate  (lysosome)
   Genes: STS
   Evidence: PMID 10049998, 1606923

36. Steryl-Sulfatase, EC 3.1.6.2
   H2O + pregnenolone sulfate ⇌ H+ + pregnenolone + sulfate  (lysosome)
   Genes: STS
   Evidence: PMID 10049998, 1606923

37. Steryl-Sulfatase, EC 3.1.6.2
   17alpha-hydroxypregnenolone sulfate + H2O ⇌ 17alpha-hydroxypregnenolone + H+ + sulfate  (endoplasmic reticulum)
   Genes: STS
   Evidence: PMID 10049998, 1606923

38. cytochrome P450 (17alpha-hydroxypregnenolone), EC 1.14.14.19
   17alpha-hydroxypregnenolone + H+ + NADPH + 0.5 O2 → acetaldehyde + dehydroepiandrosterone + H2O + NADP+  (endoplasmic reticulum)
   Genes: CYP17A1

39. 3beta-Hydroxyandrost-5-en-17-one:NAD+ 3-oxidoreductase/delta5-delta-4 isomerase, EC 5.3.3.1
   dehydroepiandrosterone + NAD+ → 4-androstene-3,17-dione + H+ + NADH  (endoplasmic reticulum)
   Genes: HSD3B1 or HSD3B2

40. cytochrome P450 (4-androstene-3,17-dione), EC 1.14.14.14
   4-androstene-3,17-dione + NADPH + 2 O2 → estrone + formate + 2 H2O + NADP+  (endoplasmic reticulum)
   Genes: CYP19A1
   Evidence: PMID 34095690

41. 17-beta-estradiol 17-dehydrogenase, EC 1.1.1.62
   estrone + H+ + NADPH ⇌ estradiol-17beta + NADP+  (endoplasmic reticulum)
   Genes: HSD17B6 or HSD17B2 or HSD17B1 or HSD17B7 or HSD17B12 or HSD17B11 or HSD17B8
   Evidence: PMID 19027824

42. UDPglucuronate beta-D-glucuronosyltransferase(acceptor-unspecific), EC 2.4.1.17
   estradiol-17beta + UDP-glucuronate → estradiol-17beta 3-glucuronide + UDP  (endoplasmic reticulum)
   Genes: UGT2B10 or UGT2A3 or UGT2B28 or UGT3A1 or UGT2B4 or UGT1A6 or UGT3A2 or UGT2B7 or UGT2A1 or UGT2B15 or UGT2B17 or UGT2B11 or UGT1A5 or UGT1A9 or UGT1A1 or UGT1A8 or UGT1A10 or UGT1A3 or UGT1A7 or UGT1A4

43. ESTRr
   estradiol-17beta + H+ + NADPH + O2 → estriol + H2O + NADP+  (endoplasmic reticulum)

44. UDPglucuronate beta-D-glucuronosyltransferase(acceptor-unspecific), EC 2.4.1.17
   estriol + UDP-glucuronate → 16-glucuronide-estriol + UDP  (endoplasmic reticulum)
   Genes: UGT2B28 or UGT2B4 or UGT1A1 or UGT1A8 or UGT1A10

45. UDPglucuronate beta-D-glucuronosyltransferase(acceptor-unspecific), EC 2.4.1.17
   estrone + UDP-glucuronate → estrone-glucuronide + UDP  (endoplasmic reticulum)
   Genes: UGT1A1 or UGT1A8 or UGT1A10

46. Estradiol-17beta:NAD+ 17-oxidoreductase, EC 1.1.1.62, 1.1.1.64
   estrone + H+ + NADH → estradiol-17beta + NAD+  (endoplasmic reticulum)
   Genes: HSD17B6 or HSD17B2 or HSD17B1 or HSD17B7 or HSD17B12 or HSD17B11 or HSD17B8

47. testosterone:NAD+ 17-oxidoreductase, EC 1.1.1.239
   4-androstene-3,17-dione + H+ + NADH → NAD+ + testosterone  (endoplasmic reticulum)
   Genes: HSD17B6 or HSD17B2 or HSD17B8

48. cytochrome P450 (testosterone), EC 1.14.14.14
   NADPH + 2 O2 + testosterone → estradiol-17beta + formate + 2 H2O + NADP+  (endoplasmic reticulum)
   Genes: CYP19A1
   Evidence: PMID 34095690

49. cytochrome P450 (testosterone), EC 1.14.14.1
   H+ + NADPH + O2 + testosterone → 19-hydroxytestosterone + H2O + NADP+  (endoplasmic reticulum)
   Genes: CYP19A1
   Evidence: PMID 34095690

50. cytochrome P450 (testosterone), EC 1.14.14.1
   H+ + NADPH + O2 + testosterone → 6beta-hydroxytestosterone + H2O + NADP+  (endoplasmic reticulum)
   Genes: CYP3A7

51. 17beta-hydroxysteroid UDP-glucuronosyltransferase, EC 2.4.1.17
   testosterone + UDP-glucuronate → testosterone glucuronide + UDP  (endoplasmic reticulum)
   Genes: UGT2B28 or UGT2B7 or UGT2B17 or UGT1A1 or UGT1A8 or UGT1A10

52. 17alpha-Hydroxypregnenolone:NAD+ 3-oxidoreductase, EC 5.3.3.1
   17alpha-hydroxypregnenolone + NAD+ → 17alpha-hydroxyprogesterone + H+ + NADH  (endoplasmic reticulum)
   Genes: HSD3B1 or HSD3B2

53. cytochrome P450 (17alpha-hydroxyprogesterone), EC 1.14.14.16
   17alpha-hydroxyprogesterone + H+ + NADPH + O2 → 11-deoxycortisol + H2O + NADP+  (endoplasmic reticulum)
   Genes: CYP21A2

54. cytochrome P450 (17alpha-hydroxyprogesterone), EC 1.14.14.19
   17alpha-hydroxyprogesterone + H+ + NADPH + 0.5 O2 → 4-androstene-3,17-dione + acetaldehyde + H2O + NADP+  (endoplasmic reticulum)
   Genes: CYP17A1

55. cytochrome P450 (17alpha-hydroxypregnenolone), EC 2.4.1.17
   17alpha-hydroxypregnenolone + NADPH + O2 → acetate + dehydroepiandrosterone + H2O + NADP+  (mitochondria)
   Genes: CYP17A1
   Evidence: PMID 10049998, 7578007

56. UDPglucuronate beta-D-glucuronosyltransferase(acceptor-unspecific), EC 2.4.1.17
   bilirubin + 2 UDP-glucuronate → bilirubin-bisglucuronoside + 2 UDP  (endoplasmic reticulum)
   Genes: UGT2B10 or UGT2A3 or UGT2B28 or UGT3A1 or UGT2B4 or UGT1A6 or UGT3A2 or UGT2B7 or UGT2A1 or UGT2B15 or UGT2B17 or UGT2B11 or UGT1A5 or UGT1A9 or UGT1A1 or UGT1A8 or UGT1A10 or UGT1A3 or UGT1A7 or UGT1A4
   Evidence: PMID 10575553, 12920162, 16399341

57. thyroid peroxidase (3,5-diiodo-L-tyrosine), EC 1.11.1.8
   2 3,5-diiodo-L-tyrosine + H2O2 → dehydroalanine + 2 H2O + thyroxine  (cytosol)
   Genes: TPO

58. thyroid peroxidase (3,5-diiodo-L-tyrosine), EC 1.11.1.8
   3,5-diiodo-L-tyrosine + 3-iodo-L-tyrosine + H2O2 → dehydroalanine + 2 H2O + triiodothyronine  (cytosol)
   Genes: TPO

59. Pregnenolone:NAD+ 3-oxidoreductase, EC 5.3.3.1
   NAD+ + pregnenolone → H+ + NADH + progesterone  (cytosol)
   Genes: HSD3B1 or HSD3B2

60. progesterone,reduced ferredoxin:oxygen oxidoreductase (11-hydroxylating), EC 1.14.15.4
   H+ + NADPH + O2 + progesterone → 11beta-hydroxyprogesterone + H2O + NADP+  (cytosol)
   Genes: CYP11B1 or CYP11B2

61. 5alpha-pregnane-3,20-dione:NADP+ delta4-oxidoreductase, EC 1.3.1.22
   5alpha-pregnane-3,20-dione + NADP+ ⇌ H+ + NADPH + progesterone  (cytosol)
   Genes: SRD5A3 or SRD5A1 or SRD5A2

62. cytochrome P450 (progesterone), EC 1.14.14.16
   H+ + NADPH + O2 + progesterone → 11-deoxycorticosterone + H2O + NADP+  (cytosol)
   Genes: CYP21A2
   Evidence: PMID 3487786, 3038528

63. 20alpha-Hydroxy-4-pregnen-3-one:NADP+ 20-oxidoreductase, EC 1.1.1.149
   H+ + NADPH + progesterone → 20alpha-hydroxy-4-pregnen-3-one + NADP+  (cytosol)
   Genes: AKR1C1

64. 20alpha-Hydroxy-4-pregnen-3-one:NAD+ 20-oxidoreductase, EC 1.1.1.149
   20alpha-hydroxy-4-pregnen-3-one + NAD+ → H+ + NADH + progesterone  (cytosol)
   Genes: AKR1C1
   Evidence: PMID 11013348, 6935192, 10557352, 8172618

65. cytochrome P450 (11-deoxycorticosterone), EC 1.14.15.5
   11-deoxycorticosterone + H+ + NADPH + 2 O2 → aldosterone + 2 H2O + NADP+  (mitochondria)
   Genes: CYP11B2

66. Cortisol:NADP+ 11-oxidoreductase, EC 1.1.1.146
   cortisone + H+ + NADPH ⇌ cortisol + NADP+  (endoplasmic reticulum)
   Genes: HSD11B1

67. cytochrome P450 (cortisol), EC 2.3.1.65
   cortisol + H+ + NADPH → 11beta-hydroxyandrost-4-ene-3,17-dione + acetaldehyde + H2O + NADP+  (endoplasmic reticulum)
   Genes: CYP17A1
   Evidence: PMID 10049998

68. Cortisol:NAD+ 11-oxidoreductase, EC 1.1.1.-
   cortisone + H+ + NADH ⇌ cortisol + NAD+  (endoplasmic reticulum)
   Genes: HSD11B2

69. Estrone 3-sulfate sulfohydrolase, EC 3.1.6.2
   estrone 3-sulfate + H2O → estrone + H+ + sulfate  (endoplasmic reticulum)
   Genes: STS

70. Pregnenolone-sulfate sulfohydrolase, EC 3.1.6.2
   H2O + pregnenolone sulfate → H+ + pregnenolone + sulfate  (endoplasmic reticulum)
   Genes: STS

71. Pregnenolone:NAD+ 3-oxidoreductase, EC 5.3.3.1
   NAD+ + pregnenolone → H+ + NADH + progesterone  (endoplasmic reticulum)
   Genes: HSD3B1 or HSD3B2

72. cytochrome P450 (progesterone), EC 1.14.14.16
   H+ + NADPH + O2 + progesterone → 11-deoxycorticosterone + H2O + NADP+  (endoplasmic reticulum)
   Genes: CYP21A2

73. cytochrome P450 (progesterone), EC 1.14.14.19
   H+ + NADPH + O2 + progesterone → 17alpha-hydroxyprogesterone + H2O + NADP+  (endoplasmic reticulum)
   Genes: CYP17A1

74. Cholesterol-sulfate sulfohydrolase, EC 3.1.6.2
   cholesterol-sulfate + H2O → cholesterol + H+ + sulfate  (endoplasmic reticulum)
   Genes: STS

75. 3beta-Hydroxyandrost-5-en-17-one 3-sulfate sulfohydrolase, EC 3.1.6.2
   dehydroepiandrosterone sulfate + H2O → dehydroepiandrosterone + H+ + sulfate  (endoplasmic reticulum)
   Genes: STS

76. UDPglucuronate beta-D-glucuronosyltransferase(acceptor-unspecific), EC 2.4.1.17
   androsterone + UDP-glucuronate → androsterone-glucuronide + UDP  (endoplasmic reticulum)
   Genes: UGT2B28 or UGT2B7 or UGT2B17 or UGT1A1 or UGT1A8 or UGT1A10

77. hydroxysteroid 17-beta dehydrogenase (androsterone), EC 1.1.1.270
   androsterone + H+ + NADPH + 1.5 O2 → 16alpha-hydroxydehydroepiandrosterone + 2 H2O + NADP+  (endoplasmic reticulum)
   Genes: HSD17B7

78. steroid Delta-isomerase (16alpha-hydroxydehydroepiandrosterone), EC 5.3.3.1
   16alpha-hydroxydehydroepiandrosterone + H+ + NADH → 5alpha-androstane-3,17-dione + H2O + NAD+  (endoplasmic reticulum)
   Genes: HSD3B1 or HSD3B2

79. steroid Delta-isomerase (16alpha-hydroxydehydroepiandrosterone), EC 5.3.3.1
   16alpha-hydroxydehydroepiandrosterone + H+ + NADPH → 5alpha-androstane-3,17-dione + H2O + NADP+  (endoplasmic reticulum)
   Genes: HSD3B1 or HSD3B2

80. sulfotransferase (5-alpha-dihydrotestosterone), EC 2.8.2.14
   5-alpha-dihydrotestosterone + PAPS → 5alpha-dihydrotestosterone-sulfate + H+ + PAP  (cytosol)
   Genes: SULT2A1

81. sulfotransferase (PAPS), EC 2.8.2.14
   PAPS + testosterone → H+ + PAP + testosterone sulfate  (cytosol)
   Genes: SULT2A1

82. UDPglucuronate beta-D-glucuronosyltransferase(acceptor-unspecific), EC 2.4.1.17
   etiocholanolone + UDP-glucuronate → etiocholan-3alpha-ol-17-one 3-glucuronide + UDP  (endoplasmic reticulum)
   Genes: UGT1A1 or UGT1A8 or UGT1A10

83. glucuronosyltransferase (5-alpha-dihydrotestosterone), EC 2.4.1.17
   5-alpha-dihydrotestosterone + UDP-glucuronate → 5alpha-dihydrotestosterone-glucuronide + UDP  (endoplasmic reticulum)
   Genes: UGT2B28 or UGT2B4 or UGT1A1 or UGT1A8 or UGT1A10

84. Hydroxylation of Androst-4-Ene-3, 17-Dione, EC 1.14.14.1
   4-androstene-3,17-dione + H+ + NADPH + O2 → H2O + NADP+ + 19-Hydroxyandrost-4-Ene-3,17-Dione  (cytosol)
   Genes: CYP2D6
   Evidence: PMID 21962087

85. 5alpha-pregnan-20alpha-ol-3-one:NADP+ 20-oxidoreductase, EC 1.1.1.-
   NADP+ + 5alpha-Pregnan-20alpha-ol-3-one → 5alpha-pregnane-3,20-dione + H+ + NADPH  (cytosol)
   Genes: AKR1C3
   Evidence: PMID 6935192

86. 3alpha-hydroxy-5alpha-pregnan-20-one:NADP+ 3-oxidoreductase (A-specific), EC 1.1.1.213
   allopregnanolone + NADP+ ⇌ 5alpha-pregnane-3,20-dione + H+ + NADPH  (cytosol)
   Genes: AKR1C2 or AKR1C1 or AKR1C3 or AKR1C4

87. aldo-keto reductase (5alpha-pregnane-3,20-dione), EC 1.1.1.50
   5alpha-pregnane-3,20-dione + H+ + NADH ⇌ allopregnanolone + NAD+  (cytosol)
   Genes: AKR1C4
   Evidence: PMID 12416991

88. cytochrome P450 (allopregnanolone), EC 1.14.14.16
   allopregnanolone + H+ + NADH + O2 → 21-hydroxyallopregnanolone + H2O + NAD+  (cytosol)
   Genes: CYP21A2
   Evidence: PMID 12376740

89. 17alpha,20alpha-Dihydroxypregn-4-en-3-one:NADP+ 20-oxidoreductase, EC 1.1.1.-
   NADP+ + 17alpha,20alpha-Dihydroxypregn-4-en-3-one → 17alpha-hydroxyprogesterone + H+ + NADPH  (cytosol)
   Genes: AKR1C3
   Evidence: PMID 6935192

90. ESTR2r, EC 6.2.1.2
   16alpha-hydroxyestrone + H+ + NADH → estriol + NAD+  (endoplasmic reticulum)

Genes: UGT1A8, STS, STARD7, STARD8, STARD13, STAR, STARD9, STARD4, STARD5, STARD6, STARD10, CYP11A1, CYP1B1, AKR1B1, AKR1B10, CYP17A1, CYP21A2, HSD3B1, HSD3B2, CYP11B1, CYP11B2, CYP7B1, SRD5A3, SRD5A1, SRD5A2, AKR1C2, AKR1C1, AKR1C3, AKR1C4, HSD17B6, HSD17B2, HSD17B1, HSD17B7, HSD17B12, HSD17B11, HSD17B8, UGT2B10, UGT2A3, UGT2B28, UGT3A1, UGT2B4, UGT1A6, UGT3A2, UGT2B7, UGT2A1, UGT2B15, UGT2B17, UGT2B11, UGT1A5, UGT1A9, UGT1A1, UGT1A10, UGT1A3, UGT1A7, UGT1A4, TPO, CYP19A1, HSD11B1, HSD11B2, CYP3A7, SULT2A1, CYP2D6

Subsystem: Steroid metabolism